Urea cycle in Delftia acidovorans SPH-1
Subsystem of AGORA 1.03 Delftia acidovorans SPH-1, a genome-scale metabolic model of Delftia acidovorans SPH-1. It holds 9 reactions and 12 genes.

1. N-acetylglutamate synthase, EC 2.3.1.1
   Acetyl-CoA + L-glutamate(1-) -> N-acetyl-L-glutamate(2-) + Coenzyme A + proton  (cytosol)
   Genes: 398578.3.peg.4555 or 398578.3.peg.5478

2. Acetylornithine deacetylase, reversible
   N(2)-acetyl-L-ornithine + Water <-> acetate + Ornithine  (cytosol)
   Genes: g.1274.peg.1236

3. L Citrulline N5 carbamoyldihydrolase
   L-citrulline + Water + 2 proton <-> carbon dioxide + Ammonium + Ornithine  (cytosol)
   Genes: g.1274.peg.2966

4. ornithine carbamoyltransferase, EC 2.1.3.3
   Carbamoyl phosphate + Ornithine <-> L-citrulline + proton + hydrogenphosphate  (cytosol)
   Genes: g.1274.peg.1810

5. Ornithine Decarboxylase, EC 4.1.1.17
   proton + Ornithine -> carbon dioxide + Putrescine  (cytosol)
   Genes: g.1274.peg.2879 or g.1274.peg.28

6. Spermidine Synthase, EC 2.5.1.16
   S-Adenosylmethioninamine + Putrescine -> 5-Methylthioadenosine + proton + Spermidine  (cytosol)
   Genes: g.1274.peg.4641 or g.1274.peg.5280

7. N-acetyl-g-glutamyl-phosphate reductase, EC 1.2.1.38
   2-acetamido-5-oxopentanoate + Nicotinamide adenine dinucleotide phosphate + hydrogenphosphate <-> N-acetyl-L-gamma-glutamyl phosphate(3-) + proton + Nicotinamide adenine dinucleotide phosphate - reduced  (cytosol)
   Genes: 398578.3.peg.4292 or 398578.3.peg.869

8. Arginase, EC 3.5.3.1
   L-argininium(1+) + Water -> Ornithine + Urea  (cytosol)
   Genes: g.1274.peg.5878

9. L-Glutamate 5-Semialdehyde Dehydratase (Spontaneous)
   L-Glutamate 5-semialdehyde -> 1-Pyrroline-5-carboxylate + Water + proton  (cytosol)
   Genes: unknown gene

Genes: 398578.3.peg.4555, 398578.3.peg.5478, g.1274.peg.1236, 398578.3.peg.4292, 398578.3.peg.869, g.1274.peg.5878, g.1274.peg.2966, g.1274.peg.1810, g.1274.peg.2879, g.1274.peg.28, g.1274.peg.4641, g.1274.peg.5280